One subsystem of C_symbiosum (DriesClose/Validation-PaRMMoSaHN), a genome-scale metabolic model of an organism or community that the file does not name: 4 reactions and 9 genes.

1. 4-Hydroxy-L-glutamate:2-oxoglutarate aminotransferase, EC 2.6.1.23
   2-Oxoglutarate + 4-Hydroxy-L-glutamate <-> L-Glutamate + 4-Hydroxy-2-oxoglutarate  (cytosol)
   Genes: NOEMGP_10650
   KEGG R03266; MetaNetX MNXR108060

2. L-erythro-4-Hydroxyglutamate:2-oxoglutarate aminotransferase, EC 2.6.1.1
   2-Oxoglutarate + (2S,4R)-2-amino-4-hydroxypentanedioate <-> L-Glutamate + (2R)-2-hydroxy-4-oxopentanedioate  (cytosol)
   Genes: NOEMGP_10650 or NOEMGP_12130 or NOEMGP_17970 or NOEMGP_22015

3. D-4-Hydroxy-2-oxoglutarate glyoxylate-lyase, EC 4.1.1.112, 4.1.1.3, 7.2.4.2
   (2R)-2-hydroxy-4-oxopentanedioate <-> Pyruvate + Glyoxalate  (cytosol)
   Genes: NOEMGP_03750 and (NOEMGP_03755 or NOEMGP_09870 or NOEMGP_18310)

4. 4-hydroxy-2-oxoglutarate glyoxylate-lyase (pyruvate-forming), EC 4.1.3.16, 4.1.2.1, 4.1.2.31
   4-Hydroxy-2-oxoglutarate <-> Pyruvate + Glyoxalate  (cytosol)
   Genes: NOEMGP_12775
   KEGG R00470; MetaNetX MNXR97219

Genes: NOEMGP_12775, NOEMGP_10650, NOEMGP_03750, NOEMGP_03755, NOEMGP_09870, NOEMGP_18310, NOEMGP_12130, NOEMGP_17970, NOEMGP_22015

Subsystem: trans-4-hydroxy-L-proline degradation I